ecoli_but (nlarusstone/cf_fba), a genome-scale metabolic model of Escherichia coli str. K-12 substr. MG1655: subsystems with one or two reactions
The model file names no subsystems; reactions are grouped by the subsystem or pathway that their identifiers have in BiGG, VMH, KEGG or MetaCyc, so a group may be only a fragment of its pathway.

Benzoate degradation
- CoA + 3-Oxoadipyl-CoA -> Acetyl-CoA + Succinyl-CoA in the cytoplasm. 3-oxoadipyl-CoA thiolase (EC 2.3.1.16, 2.3.1.174), encoded by paaJ [b1397].

Alternate Carbon
- trans-Aconitate <-> cis-Aconitate in the cytoplasm. aconitate isomerase (spontaneous) (EC 5.3.3.7), spontaneous (no gene).
- trans-Aconitate + S-Adenosyl-L-methionine -> E-3-carboxy-2-pentenedioate 6-methyl ester + S-Adenosyl-L-homocysteine in the cytoplasm. Trans-aconitate methyltransferase (EC 2.1.1.144), encoded by tam [b1519].

Biomass and maintenance functions
- ATP + H2O -> ADP + H+ + Phosphate in the cytoplasm. ATP maintenance requirement (EC 3.6.1.15, 3.6.1.3, 3.6.1.5), no gene assigned.
- ATP + H2O -> ADP + H+ + Phosphate in the cytoplasm. nucleoside-triphosphatase (ATP) (EC 3.6.1.15, 3.6.1.3, 3.6.1.5), encoded by hscC [b0650] or rsgA [b4161].

Glycine, serine and threonine metabolism
- Betaine aldehyde + H2O + NAD+ -> Glycine betaine + 2 H+ + NADH in the cytoplasm. betaine-aldehyde dehydrogenase (EC 1.2.1.8), encoded by betB [b0312].

Alternate Carbon and Nitrogen source, Amines and Polyamines Metabolism
- Betaine aldehyde + H2O + NADP+ -> Glycine betaine + 2 H+ + NADPH in the cytoplasm. betaine-aldehyde dehydrogenase (EC 1.2.1.8), encoded by betB [b0312].

ROS Detoxification
- 2 Hydrogen peroxide -> 2 H2O + O2 in the cytoplasm. catalase (EC 1.11.1.21, 1.11.1.6), encoded by katE [b1732] or katG [b3942]. Closed in the default model.
- 2 H+ + 2 Superoxide anion -> Hydrogen peroxide + O2 in the cytoplasm. superoxide dismutase (EC 1.15.1.1), encoded by sodA [b3908] or sodB [b1656]. Closed in the default model.

Other Amino Acid Metabolism
- Choline + NAD+ -> Betaine aldehyde + H+ + NADH in the cytoplasm. choline dehydrogenase (EC 1.1.1, 1.1.1.1), encoded by betA [b0311].

Sulfite metabolism
- Hydrogen cyanide + Thiosulfate -> H+ + Sulfite + Thiocyanate in the cytoplasm. Cyanide sulfurtransferase (EC 2.8.1.1), encoded by glpE [b3425].

Iron uptake and metabolism
- 2 flavodoxin semi oxidized + NADPH -> 2 Flavodoxin reduced + H+ + NADP+ in the cytoplasm. flavodoxin reductase (NADPH), encoded by (fldA [b0684] and fpr [b3924]) or (fldB [b2895] and fpr [b3924]).

Glutathione metabolism
- 2 Reduced glutathione + Hydrogen peroxide -> Oxidized glutathione + 2 H2O in the cytoplasm. glutathione peridoxase (EC 1.11.1.9), encoded by btuE [b1710].

Butanoate metabolism
- CO2 + H2O <-> H+ + Bicarbonate in the cytoplasm. HCO3 equilibration reaction (EC 4.2.1.1), encoded by can [b0126] or cynT [b0339].

Ubiquinone and other terpenoid-quinone biosynthesis
- chorismate -> Isochorismate in the cytoplasm. Isochorismate Synthase, encoded by entC [b0593].

Respiration
- ATP + Diphosphate <-> ADP + Inorganic triphosphate in the cytoplasm. polyphosphate kinase, encoded by ppk [b2501].
- ATP + Phosphate <-> ADP + Diphosphate in the cytoplasm. polyphosphate kinase, encoded by ppk [b2501].

Selenoamino acid metabolism
- ATP + H2O + Selenide -> AMP + Phosphate + Selenophosphate in the cytoplasm. Selenophosphate synthase (EC 2.7.9.3), encoded by selD [b1764].

Sulfur metabolism
- 5 H+ + 3 NADPH + Sulfite -> 3 H2O + Hydrogen sulfide + 3 NADP+ in the cytoplasm. sulfite reductase (NADPH2), encoded by cysI [b2763] and cysJ [b2764].

Cofactor and Prosthetic Group Metabolism
- Hydrogen peroxide + Reduced thioredoxin -> 2 H2O + Oxidized thioredoxin in the cytoplasm. hydrogen peroxide reductase (thioredoxin) (EC 1.11.1.15, 1.11.1.16), encoded by (bcp [b2480] and trxA [b3781]) or (bcp [b2480] and trxC [b2582]) or btuE [b1710].

Glycine, serine, alanine, and threonine metabolism
- L-Allo-threonine -> Acetaldehyde + Glycine in the cytoplasm. L-allo-Threonine Aldolase, encoded by glyA [b2551] or ltaE [b0870].
- L-Threonine -> Acetaldehyde + Glycine in the cytoplasm. Threonine aldolase, encoded by glyA [b2551] or ltaE [b0870].

Nucleotides and nucleic acids
- 2 H2O + O2 + Urate -> Allantoin + CO2 + Hydrogen peroxide in the cytoplasm. uricase (EC 1.7.3.3), no gene assigned.